ROS detoxification in Homo sapiens
Subsystem of blankName (saracardoso/Metabolic_Models), a genome-scale metabolic model of Homo sapiens. It holds 10 reactions and 4 genes.

reaction | equation | compartment | EC | gene rule | PMID
MAR03960 | 2 H+ + 2 O2- -> H2O2 + O2 | cytosol | 1.15.1.1 | SOD3 or SOD2 or SOD1 | 17603022, 6240978, 7876265
MAR03980 | 2 H2O2 -> 2 H2O + O2 | cytosol | 1.11.1.6 | CAT | 12054464, 1657986
MAR03982 | 2 H2O2 -> 2 H2O + O2 | mitochondria | 1.11.1.6 | CAT | 12054464, 1657986
MAR04767 | bilirubin + bilirubin-bisglucuronoside -> 2 bilirubin-monoglucuronoside | endoplasmic reticulum | 2.4.1.95 | - | - Closed in the default model.
MAR06608 | hydroxide -> hydroxyl radical | cytosol | - | - | - Closed in the default model.
MAR08409 | 2 H+ + 2 O2- -> H2O2 + O2 | extracellular | 1.15.1.1 | SOD3 | -
MAR08410 | 2 H+ + 2 O2- -> H2O2 + O2 | mitochondria | 1.15.1.1 | SOD2 | -
MAR08413 | 2 H+ + 2 O2- -> H2O2 + O2 | nucleus | 1.15.1.1 | SOD1 | -
MAR08415 | 2 H+ + 2 O2- -> H2O2 + O2 | peroxisome | 1.15.1.1 | SOD1 | -
MAR12125: Catalase | 2 H2O2 -> 2 H2O + O2 | endoplasmic reticulum | - | - | -

Genes: SOD3, SOD2, SOD1, CAT